Phenylalanine metabolism in Bifidobacterium breve 689b
Subsystem of AGORA2 Bifidobacterium breve 689b, a genome-scale metabolic model of Bifidobacterium breve 689b, version 2.01. It holds 10 reactions and 10 genes.

1. 3-deoxy-D-arabino-heptulosonate 7-phosphate synthetase (DDPA), EC 4.1.2.15
   D-Erythrose 4-phosphate + H2O + Phosphoenolpyruvate -> 2-Dehydro-3-deoxy-D-arabino-heptonate 7-phosphate + phosphate  (cytosol)
   Genes: (B689B_RS08710 or B689B_RS08705) and unknown genes

2. 3-dehydroquinate synthase (DHQS), EC 4.2.3.4
   2-Dehydro-3-deoxy-D-arabino-heptonate 7-phosphate -> 3-Dehydroquinate + phosphate  (cytosol)
   Genes: B689B_RS04635

3. 3-dehydroquinate dehydratase, irreversible (DHQTi), EC 4.2.1.10
   3-Dehydroquinate -> 3-Dehydroshikimate + H2O  (cytosol)
   Genes: B689B_RS04640

4. shikimate dehydrogenase (SHK3Dr), EC 1.1.1.25
   3-Dehydroshikimate + H+ + NADPH <-> NADP+ + Shikimate  (cytosol)
   Genes: B689B_RS05080

5. shikimate kinase (SHKK), EC 2.7.1.71
   ATP + Shikimate -> ADP + H+ + Shikimate 5-phosphate  (cytosol)
   Genes: B689B_RS04635

6. 3-phosphoshikimate 1-carboxyvinyltransferase (PSCVT), EC 2.5.1.19
   Phosphoenolpyruvate + Shikimate 5-phosphate <-> 5-O-(1-Carboxyvinyl)-3-phosphoshikimate + phosphate  (cytosol)
   Genes: B689B_RS03985

7. chorismate synthase (CHORS), EC 4.2.3.5
   5-O-(1-Carboxyvinyl)-3-phosphoshikimate -> chorismate + phosphate  (cytosol)
   Genes: B689B_RS04630

8. L-arogenate:2-oxoglutarate aminotransferase (LARGNAT), EC 2.6.1.57
   L-Arogenate + Oxaloacetate <-> L-aspartate + Prephenate  (cytosol)
   Genes: B689B_RS05065

9. prephenate dehydratase (PPNDH), EC 4.2.1.51
   H+ + Prephenate -> CO2 + H2O + keto-phenylpyruvate  (cytosol)
   Genes: B689B_RS06225

10. Phenylalanine Transaminase (PHETA1), EC 2.6.1.1, 2.6.1.42, 2.6.1.5, 2.6.1.57, 2.6.1.58, 2.6.1.9
   2-Oxoglutarate + L-phenylalanine <-> L-glutamate + keto-phenylpyruvate  (cytosol)
   Genes: B689B_RS05065 or (unknown gene and B689B_RS06600)